# Cardiolipin Biosynthesis CL(i-12:0/a-17:0/i-19:0/21:0) (SMP0546845)

Organism: Bos taurus
Category: Metabolite Pathway / Metabolic
Propagated by homology from SMP0367635

## Description
Cardiolipin (CL) is an important component of the inner mitochondrial membrane where it constitutes about 20% of the total lipid composition. It is essential for the optimal function of numerous enzymes that are involved in mitochondrial energy metabolism (Wikipedia). Cardiolipin biosynthesis occurs mainly in the mitochondria, but there also exists an alternative synthesis route for CDP-diacylglycerol that takes place in the endoplasmic reticulum. This second route may supplement this pathway. All membrane-localized enzymes are coloured dark green in the image. First, dihydroxyacetone phosphate (or glycerone phosphate) from glycolysis is used by the cytosolic enzyme glycerol-3-phosphate dehydrogenase [NAD(+)] to synthesize sn-glycerol 3-phosphate. Second, the mitochondrial outer membrane enzyme glycerol-3-phosphate acyltransferase esterifies an acyl-group to the sn-1 position of sn-glycerol 3-phosphate to form 1-acyl-sn-glycerol 3-phosphate (lysophosphatidic acid or LPA). Third, the enzyme 1-acyl-sn-glycerol-3-phosphate acyltransferase converts LPA into phosphatidic acid (PA or 1,2-diacyl-sn-glycerol 3-phosphate) by esterifying an acyl-group to the sn-2 position of the glycerol backbone. PA is then transferred to the inner mitochondrial membrane to continue cardiolipin synthesis. Fourth, magnesium-dependent phosphatidate cytidylyltransferase catalyzes the conversion of PA into CDP-diacylglycerol. Fifth, CDP-diacylglycerol--glycerol-3-phosphate 3-phosphatidyltransferase synthesizes phosphatidylglycerophosphate (PGP). Sixth, phosphatidylglycerophosphatase and protein-tyrosine phosphatase dephosphorylates PGP to form phosphatidylglycerol (PG). Last, cardiolipin synthase catalyzes the synthesis of cardiolipin by transferring a phosphatidyl group from a second CDP-diacylglycerol to PG. It requires a divalent metal cation cofactor.

## Proteins
Glycerol-3-phosphate dehydrogenase [NAD(+)], cytoplasmic (GPD1, Q5EA88); Glycerol-3-phosphate dehydrogenase [NAD(+)], cytoplasmic (GPD1, Q2HJE6); Phosphatidate cytidylyltransferase 2 (CDS2, A0JNC1); CDP-diacylglycerol--glycerol-3-phosphate 3-phosphatidyltransferase, mitochondrial (PGS1, Q2KJ28); Glycerol-3-phosphate acyltransferase; 1-Acyl-sn-glycerol-3-phosphate acyltransferase epsilon; Phosphatidylglycerophosphatase and protein-tyrosine phosphatase 1; Cardiolipin synthase

## Genes in the diagram
GPAM, AGPAT4, PTPMT1, CRLS1

## Metabolites
Anteisoheptadecanoyl-CoA; CDP-DG(i-12:0/a-17:0); Coenzyme A; Cytidine monophosphate; Cytidine triphosphate; Dihydroxyacetone phosphate; Glycerol 3-phosphate; Hydrogen Ion; Isododecanoyl-CoA; LysoPA(i-12:0/0:0); NAD; NADH; PA(i-12:0/a-17:0); PG(16:0/16:0); PGP(i-12:0/a-17:0); Phosphate; Pyrophosphate; Water

## Reactions among these elements
1. Dihydroxyacetone phosphate + NADH => Glycerol 3-phosphate + NAD; catalysed by Glycerol-3-phosphate dehydrogenase [NAD(+)], cytoplasmic (GPD1)
2. Isododecanoyl-CoA + Glycerol 3-phosphate => Coenzyme A + LysoPA(i-12:0/0:0); catalysed by Glycerol-3-phosphate acyltransferase
3. LysoPA(i-12:0/0:0) + Anteisoheptadecanoyl-CoA => PA(i-12:0/a-17:0) + Coenzyme A; catalysed by 1-Acyl-sn-glycerol-3-phosphate acyltransferase epsilon
4. Cytidine triphosphate + PA(i-12:0/a-17:0) => Pyrophosphate + CDP-DG(i-12:0/a-17:0); catalysed by Phosphatidate cytidylyltransferase 2
5. CDP-DG(i-12:0/a-17:0) + Glycerol 3-phosphate => PGP(i-12:0/a-17:0) + Cytidine monophosphate; catalysed by CDP-diacylglycerol--glycerol-3-phosphate 3-phosphatidyltransferase, mitochondrial

## References
PMID 16305752, PMID 16276094, PMID 19393038